# Cardiolipin Biosynthesis CL(a-13:0/i-15:0/i-14:0/i-19:0) (SMP0046379, PW047285)

Organism: Homo sapiens
Category: Disease

## Summary
Cardiolipin (CL) is an important component of the inner mitochondrial membrane where it constitutes about 20% of the total lipid composition. It is essential for the optimal function of numerous enzymes that are involved in mitochondrial energy metabolism. (Wikipedia) Cardiolipin biosynthesis occurs mainly in the mitochondria, but there also exists an alternative synthesis route for CDP-diacylglycerol that takes place in the endoplasmic reticulum. This second route may supplement this pathway. All membrane-localized enzymes are coloured dark green in the image. First, dihydroxyacetone phosphate (or glycerone phosphate) from glycolysis is used by the cytosolic enzyme glycerol-3-phosphate dehydrogenase [NAD(+)] to synthesize sn-glycerol 3-phosphate. Second, the mitochondrial outer membrane enzyme glycerol-3-phosphate acyltransferase esterifies an acyl-group to the sn-1 position of sn-glycerol 3-phosphate to form 1-acyl-sn-glycerol 3-phosphate (lysophosphatidic acid or LPA). Third, the enzyme 1-acyl-sn-glycerol-3-phosphate acyltransferase converts LPA into phosphatidic acid (PA or 1,2-diacyl-sn-glycerol 3-phosphate) by esterifying an acyl-group to the sn-2 position of the glycerol backbone. PA is then transferred to the inner mitochondrial membrane to continue cardiolipin synthesis. Fourth, magnesium-dependent phosphatidate cytidylyltransferase catalyzes the conversion of PA into CDP-diacylglycerol. Fifth, CDP-diacylglycerol--glycerol-3-phosphate 3-phosphatidyltransferase synthesizes phosphatidylglycerophosphate (PGP). Sixth, phosphatidylglycerophosphatase and protein-tyrosine phosphatase dephosphorylates PGP to form phosphatidylglycerol (PG). Last, cardiolipin synthase catalyzes the synthesis of cardiolipin by transferring a phosphatidyl group from a second CDP-diacylglycerol to PG. It requires a divalent metal cation cofactor. Newly synthesized cardiolipins undergo remodeling, a process carried out by the enzyme tafazzin. A mutated tafazzin gene disrupts this post-synthetic remodeling and causes Barth syndrome (BTHS), an X-linked human disease (PMID: 16973164). BTHS patients seem to lack acyl specificity and consequently, many potential cardiolipin species can exist (PMID: 16226238).

## Steps
1. NADH + Dihydroxyacetone phosphate + Hydrogen Ion => NAD + Glycerol 3-phosphate; catalyst: Glycerol-3-phosphate dehydrogenase [NAD(+)], cytoplasmic (GPD1)
2. Anteisotridecanoyl-CoA + Glycerol 3-phosphate => Coenzyme A + LPA(a-13:0/0:0); catalyst: Glycerol-3-phosphate acyltransferase 1, mitochondrial (GPAM)
3. Isopentadecanoyl-CoA + LPA(a-13:0/0:0) => Coenzyme A + PA(a-13:0/i-15:0); catalyst: 1-acyl-sn-glycerol-3-phosphate acyltransferase epsilon (AGPAT5)
4. Cytidine triphosphate + PA(a-13:0/i-15:0) => CDP-DG(a-13:0/i-15:0) + Pyrophosphate; catalyst: Phosphatidate cytidylyltransferase 2 (CDS2); EC 2.7.7.41
5. CDP-DG(a-13:0/i-15:0) + Glycerol 3-phosphate => Cytidine monophosphate + PGP(a-13:0/i-15:0); catalyst: CDP-diacylglycerol--glycerol-3-phosphate 3-phosphatidyltransferase, mitochondrial (PGS1); EC 2.7.8.5
6. Water + PGP(a-13:0/i-15:0) => PG(a-13:0/i-15:0) + Phosphate; catalyst: Phosphatidylglycerophosphatase and protein-tyrosine phosphatase 1 (PTPMT1)
7. CDP-DG(i-14:0/i-19:0) + PG(a-13:0/i-15:0) => Cytidine monophosphate + CL(a-13:0/i-15:0/i-14:0/i-19:0); catalyst: Cardiolipin synthase (CRLS1)

## Linked pathways
Glycolysis via Dihydroxyacetone phosphate

## Proteins
Phosphatidate cytidylyltransferase 2 (CDS2, O95674); Cardiolipin synthase (CRLS1, Q9UJA2); CDP-diacylglycerol--glycerol-3-phosphate 3-phosphatidyltransferase, mitochondrial (PGS1, Q32NB8); Glycerol-3-phosphate acyltransferase 1, mitochondrial (GPAM, Q9HCL2); Glycerol-3-phosphate dehydrogenase [NAD(+)], cytoplasmic (GPD1, P21695); Phosphatidylglycerophosphatase and protein-tyrosine phosphatase 1 (PTPMT1, Q8WUK0); 1-acyl-sn-glycerol-3-phosphate acyltransferase epsilon (AGPAT5, Q9NUQ2)

## Metabolites
Anteisotridecanoyl-CoA; CDP-DG(a-13:0/i-15:0); CDP-DG(i-14:0/i-19:0); CL(a-13:0/i-15:0/i-14:0/i-19:0); Coenzyme A; Cytidine monophosphate; Cytidine triphosphate; Dihydroxyacetone phosphate; Glycerol 3-phosphate; Hydrogen Ion; Isopentadecanoyl-CoA; LPA(a-13:0/0:0); NAD; NADH; PA(a-13:0/i-15:0); PG(a-13:0/i-15:0); PGP(a-13:0/i-15:0); Phosphate; Pyrophosphate; Water

## References
PMID 16678169, PMID 21173190, PMID 22409430, PMID 18238778, PMID 16460752, PMID 24549054, PMID 7772607, PMID 14702039, PMID 17974005